TCA cycle in an organism or community that the file does not name
Subsystem of CP022560 (sDiegoMart/coralme), a genome-scale metabolic model of an organism or community that the file does not name. It holds 3 reactions and 5 genes.
The model file names no subsystems; reactions are grouped by the subsystem or pathway that their identifiers have in BiGG, VMH, KEGG or MetaCyc, so a group may be only a fragment of its pathway.

- ATP + Pyruvate + Bicarbonate -> ADP + Phosphate + H+ + Oxaloacetate in the cytosol. Pyruvate carboxylase (EC 6.4.1.1), encoded by G_PA14_71740 [CHR26_08080] and G_PA14_71720 [CHR26_08085].
- NAD+ + Dihydrolipoamide -> H+ + NADH + Lipoamide in the cytosol. Pyruvate dehydrogenase (dihydrolipoamide dehydrogenase) reversible (EC 1.8.1.-, 1.8.1.4), encoded by G_PA14_43970 [CHR26_17875] or G_PA14_63850 [CHR26_07975].
- H+ + 2-Oxoglutarate + Lipoamide <-> CO2 + S Succinyldihydrolipoamide in the cytosol. Oxoglutarate dehydrogenase (lipoamide) (EC 1.2.4.2), encoded by G_PA14_44010 [CHR26_17865].

Genes: G_PA14_71740, G_PA14_71720, G_PA14_43970, G_PA14_63850, G_PA14_44010